Cardiolipin Biosynthesis CL(a-15:0/17:0/i-19:0/i-24:0) (SMP0302607)

Organism: Mus musculus
Category: Metabolite Pathway / Metabolic

Summary
Cardiolipin (CL) is an important component of the inner mitochondrial membrane where it constitutes about 20% of the total lipid composition. It is essential for the optimal function of numerous enzymes that are involved in mitochondrial energy metabolism (Wikipedia). Cardiolipin biosynthesis occurs mainly in the mitochondria, but there also exists an alternative synthesis route for CDP-diacylglycerol that takes place in the endoplasmic reticulum. This second route may supplement this pathway. All membrane-localized enzymes are coloured dark green in the image. First, dihydroxyacetone phosphate (or glycerone phosphate) from glycolysis is used by the cytosolic enzyme glycerol-3-phosphate dehydrogenase [NAD(+)] to synthesize sn-glycerol 3-phosphate. Second, the mitochondrial outer membrane enzyme glycerol-3-phosphate acyltransferase esterifies an acyl-group to the sn-1 position of sn-glycerol 3-phosphate to form 1-acyl-sn-glycerol 3-phosphate (lysophosphatidic acid or LPA). Third, the enzyme 1-acyl-sn-glycerol-3-phosphate acyltransferase converts LPA into phosphatidic acid (PA or 1,2-diacyl-sn-glycerol 3-phosphate) by esterifying an acyl-group to the sn-2 position of the glycerol backbone. PA is then transferred to the inner mitochondrial membrane to continue cardiolipin synthesis. Fourth, magnesium-dependent phosphatidate cytidylyltransferase catalyzes the conversion of PA into CDP-diacylglycerol. Fifth, CDP-diacylglycerol--glycerol-3-phosphate 3-phosphatidyltransferase synthesizes phosphatidylglycerophosphate (PGP). Sixth, phosphatidylglycerophosphatase and protein-tyrosine phosphatase dephosphorylates PGP to form phosphatidylglycerol (PG). Last, cardiolipin synthase catalyzes the synthesis of cardiolipin by transferring a phosphatidyl group from a second CDP-diacylglycerol to PG. It requires a divalent metal cation cofactor.

References
PMID 3027100, PMID 3755721, PMID 3015943, PMID 1721057, PMID 16682971, PMID 16141072